quinate degradation I in an organism or community that the file does not name
Subsystem of ecoli_k12_genome (kshitijtandon/fisabio-gapseq-workshop), a genome-scale metabolic model of an organism or community that the file does not name. It holds 4 reactions and 2 genes.

- Quinate + Pyrroloquinoline-quinone => 5-Dehydroquinate + PQQH2 in the cytosol. Quinate:pyrroloquinoline-quinone 3-oxidoreductase (EC 1.1.5.8), encoded by NP_414666.1.
- 5-Dehydroquinate => H2O + 3-Dehydroshikimate in the cytosol. 3-Dehydroquinate hydro-lyase (EC 4.2.1.10), encoded by NP_416208.1.
- Pyrroloquinoline-quinone + Shikimate => PQQH2 + 3-Dehydroshikimate in the cytosol. Shikimate:pyrroloquinoline-quinone 3-oxidoreductase (EC 1.1.5.8), encoded by NP_414666.1.
- Quinate + C15602 => 5-Dehydroquinate + Reduced quinone in the cytosol. quinate:quinone 3-oxidoreductase (EC 1.1.5.8), encoded by NP_414666.1.

Genes: NP_414666.1, NP_416208.1